One subsystem of AGORA2 Escherichia coli P0299917 6, a genome-scale metabolic model of Escherichia coli P0299917 6, version 2.01: 20 reactions and 22 genes.

reaction | equation | compartment | EC | gene rule | PMID
Methyltransferase | 5 Methyltetrahydropteroyltri L glutamate + S-Adenosyl-L-homocysteine + H+ ⇌ S-Adenosyl-L-methionine + Tetrahydropteroyltri L glutamate | cytosol | 2.1.1.- | ECP02999176_RS21425 | -
S-adenosylhomocysteine nucleosidase reversible | S-Adenosyl-L-homocysteine + H2O ⇌ Adenine + S-Ribosyl-L-homocysteine | cytosol | 3.2.2.9 | ECP02999176_RS00790 and ECP02999176_RS00790 | -
S-ribosylhomocysteine cleavage enzyme | S-Ribosyl-L-homocysteine → 4,5-dihydroxy-2,3-pentanedione + L-homocysteine | cytosol | 4.4.1.21 | ECP02999176_RS15030 | -
Cystathionine Beta-Synthase | L-homocysteine + L-serine → L-cystathionine + H2O | cytosol | 4.2.1.22 | 1116052.3.2701_5.peg or 1116052.3.2708_5.peg | -
cystathionine b-lyase | L-cystathionine + H2O → L-homocysteine + Ammonium + Pyruvate | cytosol | 4.4.1.8 | 1116052.3.3384_18.peg | -
Methionine Synthase | 5-Methyltetrahydrofolate + L-homocysteine → H+ + L-methionine + 5,6,7,8-Tetrahydrofolate | cytosol | 2.1.1.13 | 1116052.3.4422.peg | -
Methionine Adenosyltransferase | ATP + H2O + L-methionine → S-Adenosyl-L-methionine + phosphate + Diphosphate | cytosol | 2.5.1.6 | ECP02999176_RS16540 | -
L-methionine-S-oxide reductase, reversible | L-Methionine Sulfoxide + Reduced thioredoxin ⇌ H2O + L-methionine + Oxidized thioredoxin | cytosol | 1.8.4.13, 1.8.4.14 | ECP02999176_RS23525 | -
cysteine synthase (Thiosulfate) | O-Acetyl-L-serine + Reduced thioredoxin + thiosulfate(2-) ⇌ Acetate + L-cysteine + H+ + Sulfite + Oxidized thioredoxin | cytosol | 2.5.1.47 | ECP02999176_RS13755 | -
Cysteine Desulfhydrase | L-cysteine + H2O → Hydrogen sulfide + Ammonium + Pyruvate | cytosol | 4.4.1.1 | ECP02999176_RS17130 | -
cysteine synthase | O-Acetyl-L-serine + Hydrogen sulfide → Acetate + L-cysteine + H+ | cytosol | 2.5.1.47 | 1116052.3.2701_5.peg or 1116052.3.2708_5.peg | -
O-Acetyl-L-homoserine succinate-lyase (adding cysteine) | O-Acetyl-L-homoserine + L-cysteine → Acetate + L-cystathionine + H+ | cytosol | 2.5.1.48 | 1116052.3.4345.peg | -
O-succinylhomoserine lyase reversible | L-cysteine + O-Succinyl-L-homoserine ⇌ L-cystathionine + H+ + Succinate | cytosol | 4.2.99.9 | ECP02999176_RS22030 | -
O-succinylhomoserine lyase (elimination), reversible | H2O + O-Succinyl-L-homoserine ⇌ 2-Oxobutanoate + H+ + Ammonium + Succinate | cytosol | 4.2.99.9 | ECP02999176_RS22030 | -
5 methyltetrahydropteroyltriglutamate homocysteine S methyltransferase | 5 Methyltetrahydropteroyltri L glutamate + L-homocysteine → L-methionine + Tetrahydropteroyltri L glutamate | cytosol | 2.1.1.14 | 1116052.3.4228_18.peg | -
homoserine O-succinyltransferase | L-homoserine + Succinyl-CoA → CoA + O-Succinyl-L-homoserine | cytosol | 2.3.1.46 | 1116052.3.4414.peg | -
RE3009C | Phosphoadenosine phosphosulfate + Reduced thioredoxin → 2 H+ + adenosine 3,5-bismonophosphate(4-) + Sulfite + Oxidized thioredoxin | cytosol | - | unknown gene and ECP02999176_RS15535 | -
Serine acetyltransferase (EC 2.3.1.30) | Acetyl-CoA + L-serine → O-Acetyl-L-serine + CoA | cytosol | 2.3.1.30 | 1116052.3.342_4.peg or 1116052.3.4002_1.peg | -
2-keto-4-methylthiobutyrate transamination | 2-keto-4-methylthiobutyrate + L-glutamate → 2-Oxoglutarate + L-methionine | cytosol | 2.6.1.5, 2.6.1.57 | ECP02999176_RS03235 | -
L-Serine Ammonia-Lyase Ec:4.3.1.17 | L-serine → Ammonium + Pyruvate | cytosol | 4.3.1.17 | (ECP02999176_RS17695 or ECP02999176_RS15715 or ECP02999176_RS10735) and (ECP02999176_RS10735 or ECP02999176_RS15715 or ECP02999176_RS17695) | -

Subsystem: Methionine and cysteine metabolism